AGORA2 Blautia nov ERR2221270: Nucleotide salvage pathway
Organism: Blautia nov ERR2221270
4 reactions and 3 genes.

- Adenine + 5-Phospho-alpha-D-ribose 1-diphosphate => AMP + Diphosphate in the cytosol. Adenine Phosphoribosyltransferase (EC 2.4.2.7, 2.4.2.8), encoded by ERR2221270.contigs.RAST.CDS.2226.
- Guanine + 5-Phospho-alpha-D-ribose 1-diphosphate => GMP + Diphosphate in the cytosol. Guanine Phosphoribosyltransferase (EC 2.4.2.22, 2.4.2.7, 2.4.2.8), encoded by ERR2221270.contigs.RAST.CDS.1024.
- Hypoxanthine + 5-Phospho-alpha-D-ribose 1-diphosphate => IMP + Diphosphate in the cytosol. Hypoxanthine Phosphoribosyltransferase (Hypoxanthine) (EC 2.4.2.8), encoded by ERR2221270.contigs.RAST.CDS.1024.
- 5-Phospho-alpha-D-ribose 1-diphosphate + uracil => Diphosphate + UMP in the cytosol. uracil phosphoribosyltransferase (EC 2.4.2.9), encoded by unknown gene and ERR2221270.contigs.RAST.CDS.570.

Genes: ERR2221270.contigs.RAST.CDS.2226, ERR2221270.contigs.RAST.CDS.1024, ERR2221270.contigs.RAST.CDS.570